162156.0 (lanl/friendlyNets): Citrate cycle (TCA cycle)
Organism: uncultured Bacteroides sp.
10 reactions and 17 genes.
The model file names no subsystems; reactions are grouped by the subsystem or pathway that their identifiers have in BiGG, VMH, KEGG or MetaCyc, so a group may be only a fragment of its pathway.

- ATP + Pyruvate + H2CO3 => ADP + Phosphate + Oxaloacetate + H+ in the cytosol. Pyruvate:carbon-dioxide ligase (ADP-forming) (EC 6.4.1.1), encoded by SCJ04607.1.
- L-Malate + NAD <=> NADH + Oxaloacetate + H+ in the cytosol. (S)-malate:NAD+ oxidoreductase (EC 1.1.1.299, 1.1.1.37), encoded by SCK02889.1 or SCI66805.1.
- H2O + Acetyl-CoA + Oxaloacetate => CoA + H+ + Citrate in the cytosol. acetyl-CoA:oxaloacetate C-acetyltransferase (thioester-hydrolysing) (EC 2.3.3.1, 2.3.3.16, 2.3.3.3), encoded by SCJ85006.1.
- Citrate <=> H2O + cis-Aconitate in the cytosol. citrate hydro-lyase (cis-aconitate-forming) (EC 4.2.1.3, 4.2.1.4), encoded by SCJ84978.1.
- Isocitrate <=> cis-Aconitate + H2O in the cytosol. isocitrate hydro-lyase (cis-aconitate-forming) (EC 4.2.1.3), encoded by SCJ84978.1.
- ATP + CoA + Succinate => Succinyl-CoA + ADP + Phosphate in the cytosol. Succinate:CoA ligase (ADP-forming) (EC 6.2.1.5), encoded by SCJ82293.1 and SCJ82268.1.
- L-Malate <=> H2O + Fumarate in the cytosol. (S)-malate hydro-lyase (fumarate-forming) (EC 4.2.1.2), encoded by SCI67720.1 or SCI67768.1 or SCJ35512.1.
- Isocitrate + NADP <=> NADPH + H+ + Oxalosuccinate in the cytosol. Isocitrate:NADP+ oxidoreductase (decarboxylating) (EC 1.1.1.42), encoded by SCJ84994.1.
- Oxalosuccinate + H+ => 2-Oxoglutarate + CO2 in the cytosol. oxalosuccinate carboxy-lyase (2-oxoglutarate-forming) (EC 1.1.1.42, 4.1.1.-), encoded by SCJ84994.1.
- CoA + 2-Oxoglutarate + 2 Oxidizedferredoxin => CO2 + H+ + Succinyl-CoA + 2 Reducedferredoxin in the cytosol. 2-oxoglutarate:ferredoxin oxidoreductase (decarboxylating) (EC 1.2.7.3), encoded by SCJ21039.1 or SCJ20889.1 or SCJ78455.1 or SCJ78433.1 or SCJ20982.1 or SCJ20841.1 or SCJ78433.1.